Fatty acid biosynthesis in an organism or community that the file does not name
Subsystem of iCTH665 (maranasgroup/iCTH669), a genome-scale metabolic model of an organism or community that the file does not name. It holds 6 reactions and 10 genes.
The model file names no subsystems; reactions are grouped by the subsystem or pathway that their identifiers have in BiGG, VMH, KEGG or MetaCyc, so a group may be only a fragment of its pathway.

1. 3-hydroxyacyl-[acyl-carrier-protein] dehydratase (n-C4:0) (3HAD40_1), EC 2.3.1.-, 2.3.1.85, 2.3.1.86, 4.2.1.58, 4.2.1.59
   R 3 Hydroxybutanoyl acyl carrier protein c ⇌ But 2 enoyl acyl carrier protein c + H2O_c  (cytosol)
   Genes: GenBank_beta__hydroxyacyl__acyl__carrier__protein_dehydratase_FabZ_Clo1313_0213

2. hexadecanoyl-[acyl-carrier protein] hydrolase (HDHL), EC 2.3.1.85, 3.1.2.14
   H2O_c + hexadecanoyl acp c → acyl carrier protein (ACP) + H plus c + Palmitate_c  (cytosol)

3. Hexadecanoyl-[acyl-carrier protein]:malonyl-CoA C-acyltransferase(decarboxylating, oxoacyl- and enoyl-reducing) (HACPMCACT), EC 1.3.1.9, 2.3.1.86
   hexadecanoyl acp c + NAD_c ⇌ H plus c + NADH_c + 2E Hexadecenoyl acp c  (cytosol)
   Genes: GenBank_short__chain_dehydrogenase/reductase_SDR_Clo1313_0720

4. fatty acid synthase (FASOXST), EC 2.3.1.41, 2.3.1.179, 2.3.1.-
   H plus c + hexadecanoyl acp c + Malonyl acyl carrierprotein c → 3 Oxostearoyl acp c + acyl carrier protein (ACP) + CO2_c  (cytosol)
   Genes: GenBank_3__oxoacyl__acyl__carrier__protein_synthase_2_Clo1313_1285 or GenBank_Beta__ketoacyl_synthase_Clo1313_2097 or GenBank_3__oxoacyl__acyl__carrier__protein_synthase_III_Clo1313_1281 or GenBank_Beta__ketoacyl__acyl__carrier__protein_synthase_I_Clo1313_2100 or GenBank_Beta__ketoacyl__acyl__carrier__protein_synthase_I_Clo1313_2102

5. 3-oxoacyl-[acyl-carrier protein] reductase (3OAR18B), EC 1.1.1.100
   3 Oxostearoyl acp c + H plus c + NADPH_c ⇌ R 3 Hydroxyoctadecanoyl acyl carrierprotein c + NADP_c  (cytosol)
   Genes: GenBank_3__oxoacyl__acyl__carrier__protein_reductase_Clo1313_1283 or GenBank_short__chain_dehydrogenase/reductase_SDR_Clo1313_2272

6. fatty acid synthase octadecanoylACP (FASOD), EC 1.3.1.-
   H plus c + NADH_c + trans octadec 2 enoyl acyl carrier protein c ⇌ NAD_c + Stearoyl acyl carrier protein c  (cytosol)
   Genes: GenBank_TIM__barrel_protein,_nifR3_family_Clo1313_0275